Cardiolipin Biosynthesis CL(13:0/13:0/i-19:0/25:0) (SMP0225457)

Organism: Homo sapiens
Category: Metabolite Pathway / Metabolic

Description
Cardiolipin (CL) is an important component of the inner mitochondrial membrane where it constitutes about 20% of the total lipid composition. It is essential for the optimal function of numerous enzymes that are involved in mitochondrial energy metabolism (Wikipedia). Cardiolipin biosynthesis occurs mainly in the mitochondria, but there also exists an alternative synthesis route for CDP-diacylglycerol that takes place in the endoplasmic reticulum. This second route may supplement this pathway. All membrane-localized enzymes are coloured dark green in the image. First, dihydroxyacetone phosphate (or glycerone phosphate) from glycolysis is used by the cytosolic enzyme glycerol-3-phosphate dehydrogenase [NAD(+)] to synthesize sn-glycerol 3-phosphate. Second, the mitochondrial outer membrane enzyme glycerol-3-phosphate acyltransferase esterifies an acyl-group to the sn-1 position of sn-glycerol 3-phosphate to form 1-acyl-sn-glycerol 3-phosphate (lysophosphatidic acid or LPA). Third, the enzyme 1-acyl-sn-glycerol-3-phosphate acyltransferase converts LPA into phosphatidic acid (PA or 1,2-diacyl-sn-glycerol 3-phosphate) by esterifying an acyl-group to the sn-2 position of the glycerol backbone. PA is then transferred to the inner mitochondrial membrane to continue cardiolipin synthesis. Fourth, magnesium-dependent phosphatidate cytidylyltransferase catalyzes the conversion of PA into CDP-diacylglycerol. Fifth, CDP-diacylglycerol--glycerol-3-phosphate 3-phosphatidyltransferase synthesizes phosphatidylglycerophosphate (PGP). Sixth, phosphatidylglycerophosphatase and protein-tyrosine phosphatase dephosphorylates PGP to form phosphatidylglycerol (PG). Last, cardiolipin synthase catalyzes the synthesis of cardiolipin by transferring a phosphatidyl group from a second CDP-diacylglycerol to PG. It requires a divalent metal cation cofactor.

References
PMID 16678169, PMID 21173190, PMID 22409430, PMID 18238778, PMID 16460752, PMID 24549054, PMID 7772607, PMID 14702039, PMID 17974005